# Cardiolipin Biosynthesis CL(10:0/i-15:0/i-21:0/i-24:0) (PW183341)

Organism: Homo sapiens
Category: Metabolic

## Summary
Cardiolipin (CL) is an important component of the inner mitochondrial membrane where it constitutes about 20% of the total lipid composition. It is essential for the optimal function of numerous enzymes that are involved in mitochondrial energy metabolism (Wikipedia). Cardiolipin biosynthesis occurs mainly in the mitochondria, but there also exists an alternative synthesis route for CDP-diacylglycerol that takes place in the endoplasmic reticulum. This second route may supplement this pathway. All membrane-localized enzymes are coloured dark green in the image. First, dihydroxyacetone phosphate (or glycerone phosphate) from glycolysis is used by the cytosolic enzyme glycerol-3-phosphate dehydrogenase [NAD(+)] to synthesize sn-glycerol 3-phosphate. Second, the mitochondrial outer membrane enzyme glycerol-3-phosphate acyltransferase esterifies an acyl-group to the sn-1 position of sn-glycerol 3-phosphate to form 1-acyl-sn-glycerol 3-phosphate (lysophosphatidic acid or LPA). Third, the enzyme 1-acyl-sn-glycerol-3-phosphate acyltransferase converts LPA into phosphatidic acid (PA or 1,2-diacyl-sn-glycerol 3-phosphate) by esterifying an acyl-group to the sn-2 position of the glycerol backbone. PA is then transferred to the inner mitochondrial membrane to continue cardiolipin synthesis. Fourth, magnesium-dependent phosphatidate cytidylyltransferase catalyzes the conversion of PA into CDP-diacylglycerol. Fifth, CDP-diacylglycerol--glycerol-3-phosphate 3-phosphatidyltransferase synthesizes phosphatidylglycerophosphate (PGP). Sixth, phosphatidylglycerophosphatase and protein-tyrosine phosphatase dephosphorylates PGP to form phosphatidylglycerol (PG). Last, cardiolipin synthase catalyzes the synthesis of cardiolipin by transferring a phosphatidyl group from a second CDP-diacylglycerol to PG. It requires a divalent metal cation cofactor.

## Reactions among these elements
1. Dihydroxyacetone phosphate + NADH => Glycerol 3-phosphate + NAD; enzyme: Glycerol-3-phosphate dehydrogenase [NAD(+)], cytoplasmic (GPD1)
2. Decanoyl-CoA + Glycerol 3-phosphate => Coenzyme A + LysoPA(10:0/0:0); enzyme: Glycerol-3-phosphate acyltransferase (GPAM), glycerol-3-phosphate acyltransferase
3. LysoPA(10:0/0:0) + Isopentadecanoyl-CoA => Coenzyme A + PA(10:0/i-15:0); enzyme: 1-Acyl-sn-glycerol-3-phosphate acyltransferase epsilon

## Proteins
Glycerol-3-phosphate dehydrogenase [NAD(+)], cytoplasmic (GPD1, P21695); 1-Acyl-sn-glycerol-3-phosphate acyltransferase epsilon (AGPAT5, Q9NUQ2); Phosphatidate cytidylyltransferase 2 (CDS2, O95674); CDP-diacylglycerol--glycerol-3-phosphate 3-phosphatidyltransferase, mitochondrial (PGS1, Q32NB8); Phosphatidylglycerophosphatase and protein-tyrosine phosphatase 1 (PTPMT1, Q8WUK0); Cardiolipin synthase (CRLS1, Q9UJA2); Glycerol-3-phosphate acyltransferase

## Genes in the diagram
GPAM

## Metabolites
CDP-DG(i-21:0/i-24:0); Coenzyme A; Cytidine monophosphate; Cytidine triphosphate; Decanoyl-CoA; Dihydroxyacetone phosphate; Glycerol 3-phosphate; Hydrogen Ion; Isopentadecanoyl-CoA; LysoPA(10:0/0:0); NAD; NADH; PA(10:0/i-15:0); PG(16:0/16:0); Phosphate; Pyrophosphate; Water

## References
PMID 16678169, PMID 21173190, PMID 22409430, PMID 16460752